Oxidative phosphorylation - Campylobacter jejuni 4031
KEGG pathway cjx00190
Organism: Campylobacter jejuni 4031 (Prokaryotes > Bacteria > Campylobacterota > Campylobacter)
The steps and any description are KEGG's general ones. This genome's genes are matched to them by orthology.
Only part of this genome's gene assignments is listed here.
Class: Metabolism > Energy metabolism

Reactions
Succinate + Quinone => Fumarate + Hydroquinone. Quinone + Succinate <=> Hydroquinone + Fumarate (R02164, EC 1.3.5.1). Catalysed by succinate dehydrogenase flavoprotein subunit: BN867_03820; succinate dehydrogenase iron-sulfur subunit: BN867_04100; succinate dehydrogenase iron-sulfur subunit: BN867_03830.
Ubiquinone + NADH + H+ => Ubiquinol + NAD+. Ubiquinone + NADH + H+ + 4 H+ <=> Ubiquinol + NAD+ + 4 H+ (R11945, EC 7.1.1.2). Catalysed by NADH-quinone oxidoreductase subunit A: BN867_15440; NADH-quinone oxidoreductase subunit B: BN867_15430; NADH-quinone oxidoreductase subunit C: BN867_15420; NADH-quinone oxidoreductase subunit D: BN867_15410; NADH-quinone oxidoreductase subunit E: BN867_15400; NADH-quinone oxidoreductase subunit F: BN867_15390; NADH-quinone oxidoreductase subunit G: BN867_15380; NADH-quinone oxidoreductase subunit H: BN867_15370; NADH-quinone oxidoreductase subunit I: BN867_15360; NADH-quinone oxidoreductase subunit J: BN867_15350; NADH-quinone oxidoreductase subunit K: BN867_15340; NADH-quinone oxidoreductase subunit L: BN867_15330; NADH-quinone oxidoreductase subunit M: BN867_15320; NADH-quinone oxidoreductase subunit N: BN867_15310.

Other genes on the map
BN867_14600: Cytochrome c oxidase subunit CcoN [K00404; EC 7.1.1.9]
BN867_14590: Cytochrome c oxidase subunit CcoO [K00405]
BN867_11810: Ubiquinol-cytochrome C reductase iron-sulfur subunit [K00411; EC 7.1.1.8]
BN867_00740: Cytochrome d ubiquinol oxidase subunit I [K00425; EC 7.1.1.7]
BN867_00750: Cytochrome d ubiquinol oxidase subunit II [K00426; EC 7.1.1.7]
BN867_13450: Polyphosphate kinase [K00937; EC 2.7.4.1]
BN867_06440: Inorganic pyrophosphatase [K01507; EC 3.6.1.1]
BN867_00960: ATP synthase alpha chain [K02111; EC 7.1.2.2, 7.2.2.1]
BN867_00980: ATP synthase beta chain [K02112; EC 7.1.2.2, 7.2.2.1]
BN867_06130: UDP-galactose-lipid carrier transferase [K22468; EC 2.7.4.34]

Modules complete in this genome
Cytochrome c oxidase, cbb3-type (M00156)
NADH:quinone oxidoreductase, prokaryotes (M00144)
Cytochrome bc1 complex respiratory unit (M00151)
F-type ATPase, prokaryotes and chloroplasts (M00157)
